Metabolic pathways - Streptomyces dangxiongensis (part 3 of 8)
KEGG pathway sdd01100
Organism: Streptomyces dangxiongensis (Prokaryotes > Bacteria > Actinomycetota > Streptomyces)
Projected from a reference pathway through KEGG orthologs, so not all of it need apply to this organism.

Lipoic acid biosynthesis, plants and bacteria, octanoyl-ACP => dihydrolipoyl-E2/H (module M00881, complete in this genome):
(2) [Lipoyl-carrier protein E2]-N6-octanoyl-L-lysine <=> Enzyme N6-(dihydrolipoyl)lysine. [Lipoyl-carrier protein E2]-N6-octanoyl-L-lysine + [Fe-S] cluster scaffold protein carrying a [4Fe-4S]2+ cluster + 2 S-Adenosyl-L-methionine + 2 Reduced [2Fe-2S] ferredoxin + 8 H+ <=> Enzyme N6-(dihydrolipoyl)lysine + [Fe-S] cluster scaffold protein + 2 Hydrogen sulfide + 4 Fe2+ + 2 L-Methionine + 2 5'-Deoxyadenosine + 2 Oxidized [2Fe-2S] ferredoxin (R12423, EC 2.8.1.8). Catalysed by lipoyl synthase: lipA (D9753_25745).
(3) From the substrate of step 1: Octanoyl-[acp] <=> [Glycine cleavage system H]-N6-octanoyl-L-lysine. Octanoyl-[acp] + Glycine cleavage system H <=> [Glycine cleavage system H]-N6-octanoyl-L-lysine + Acyl-carrier protein (R12428, EC 2.3.1.181). Catalysed by lipoyl(octanoyl) transferase: lipB.
(4) [Glycine cleavage system H]-N6-octanoyl-L-lysine <=> Dihydrolipoylprotein. [Glycine cleavage system H]-N6-octanoyl-L-lysine + [Fe-S] cluster scaffold protein carrying a [4Fe-4S]2+ cluster + 2 S-Adenosyl-L-methionine + 2 Reduced [2Fe-2S] ferredoxin + 8 H+ <=> Dihydrolipoylprotein + [Fe-S] cluster scaffold protein + 2 Hydrogen sulfide + 4 Fe2+ + 2 L-Methionine + 2 5'-Deoxyadenosine + 2 Oxidized [2Fe-2S] ferredoxin (R12424, EC 2.8.1.8). Catalysed by lipoyl synthase: lipA.

Proline metabolism (module M00972, complete in this genome):
(1) L-Ornithine <=> L-Glutamate 5-semialdehyde. L-Ornithine + 2-Oxoglutarate <=> L-Glutamate 5-semialdehyde + L-Glutamate (R00667, EC 2.6.1.13). Catalysed by ornithine--oxo-acid transaminase: D9753_05095, rocD (D9753_30880).
(2) L-Glutamate 5-semialdehyde <=> (S)-1-Pyrroline-5-carboxylate. L-Glutamate 5-semialdehyde <=> (S)-1-Pyrroline-5-carboxylate + H2O (R03314). Non-enzymatic.
(3) (S)-1-Pyrroline-5-carboxylate <=> L-Proline. L-Proline + NAD+ <=> (S)-1-Pyrroline-5-carboxylate + NADH + H+ (R01248, EC 1.5.1.2). Catalysed by pyrroline-5-carboxylate reductase: proC (D9753_15345). Alternatively: L-Proline + NADP+ <=> (S)-1-Pyrroline-5-carboxylate + NADPH + H+ (R01251, EC 1.5.1.2). Catalysed by pyrroline-5-carboxylate reductase: proC.
(4) L-Proline <=> (S)-1-Pyrroline-5-carboxylate. L-Proline + Quinone <=> (S)-1-Pyrroline-5-carboxylate + Hydroquinone (R01253, EC 1.5.5.2). Catalysed by proline dehydrogenase: D9753_10445.

Serine biosynthesis, glycerate-3P => serine (module M00020, complete in this genome):
(1) 3-Phospho-D-glycerate <=> 3-Phosphonooxypyruvate. 3-Phospho-D-glycerate + NAD+ <=> 3-Phosphonooxypyruvate + NADH + H+ (R01513, EC 1.1.1.95). Catalysed by D-3-phosphoglycerate dehydrogenase / 2-oxoglutarate reductase: D9753_10465, D9753_23460, D9753_30275.
(2) 3-Phosphonooxypyruvate <=> O-Phospho-L-serine. O-Phospho-L-serine + 2-Oxoglutarate <=> 3-Phosphonooxypyruvate + L-Glutamate (R04173, EC 2.6.1.52). Catalysed by phosphoserine aminotransferase: serC (D9753_19875).
(3) O-Phospho-L-serine <=> L-Serine. O-Phospho-L-serine + H2O <=> L-Serine + Orthophosphate (R00582, EC 3.1.3.3). Catalysed by phosphoserine phosphatase: serB (D9753_27730).

C10-C20 isoprenoid biosynthesis, bacteria (module M00364, complete in this genome):
(1) Dimethylallyl diphosphate + Isopentenyl diphosphate <=> Geranyl diphosphate. Dimethylallyl diphosphate + Isopentenyl diphosphate <=> Diphosphate + Geranyl diphosphate (R01658, EC 2.5.1.1). Catalysed by geranylgeranyl diphosphate synthase, type I: D9753_05120, D9753_11290, D9753_11840, D9753_33180; geranylgeranyl diphosphate synthase, type II: D9753_16385.
(2) Geranyl diphosphate + Isopentenyl diphosphate <=> trans,trans-Farnesyl diphosphate. Geranyl diphosphate + Isopentenyl diphosphate <=> Diphosphate + trans,trans-Farnesyl diphosphate (R02003, EC 2.5.1.10). Catalysed by geranylgeranyl diphosphate synthase, type I: D9753_05120, D9753_11290, D9753_11840, D9753_33180; geranylgeranyl diphosphate synthase, type II: D9753_16385.
(3) trans,trans-Farnesyl diphosphate + Isopentenyl diphosphate <=> Geranylgeranyl diphosphate. trans,trans-Farnesyl diphosphate + Isopentenyl diphosphate <=> Diphosphate + Geranylgeranyl diphosphate (R02061, EC 2.5.1.29). Catalysed by geranylgeranyl diphosphate synthase, type I: D9753_05120, D9753_11290, D9753_11840, D9753_33180; geranylgeranyl diphosphate synthase, type II: D9753_16385.

Proline biosynthesis, glutamate => proline (module M00015, complete in this genome):
(1) L-Glutamate <=> L-Glutamyl 5-phosphate. ATP + L-Glutamate <=> ADP + L-Glutamyl 5-phosphate (R00239, EC 2.7.2.11). Catalysed by glutamate 5-kinase: D9753_23750.
(2) L-Glutamyl 5-phosphate <=> L-Glutamate 5-semialdehyde. L-Glutamate 5-semialdehyde + Orthophosphate + NADP+ <=> L-Glutamyl 5-phosphate + NADPH + H+ (R03313, EC 1.2.1.41). Catalysed by glutamate-5-semialdehyde dehydrogenase: D9753_23760.
(3) L-Glutamate 5-semialdehyde <=> (S)-1-Pyrroline-5-carboxylate. L-Glutamate 5-semialdehyde <=> (S)-1-Pyrroline-5-carboxylate + H2O (R03314). Non-enzymatic.
(4) (S)-1-Pyrroline-5-carboxylate <=> L-Proline. Reaction R01251 (proC), as in step 3 of module M00972.

Propanoyl-CoA metabolism, propanoyl-CoA => succinyl-CoA (module M00741, complete in this genome):
(1) Propanoyl-CoA <=> (S)-Methylmalonyl-CoA. ATP + Propanoyl-CoA + HCO3- <=> ADP + Orthophosphate + (S)-Methylmalonyl-CoA (R01859, EC 6.4.1.3). Catalysed by acetyl-CoA/propionyl-CoA/long-chain acyl-CoA carboxylase, biotin carboxylase, biotin carboxyl carrier protein: D9753_13265; propionyl-CoA/long-chain acyl-CoA carboxylase carboxyl transferase subunit: D9753_13240; acyl-CoA carboxylase epsilon subunit: D9753_13245.
(2) (S)-Methylmalonyl-CoA <=> (R)-Methylmalonyl-CoA. (R)-Methylmalonyl-CoA <=> (S)-Methylmalonyl-CoA (R02765, EC 5.1.99.1). Catalysed by methylmalonyl-CoA/ethylmalonyl-CoA epimerase: mce (D9753_11020).
(3) (R)-Methylmalonyl-CoA <=> Succinyl-CoA (R00833, EC 5.4.99.2). Catalysed by methylmalonyl-CoA mutase: D9753_08315, D9753_08320; methylmalonyl-CoA mutase, N-terminal domain: D9753_13465.

Pyruvate oxidation, pyruvate => acetyl-CoA (module M00307, complete in this genome):
(1) Pyruvate + Thiamin diphosphate => 2-(alpha-Hydroxyethyl)thiamine diphosphate. Pyruvate + Thiamin diphosphate <=> 2-(alpha-Hydroxyethyl)thiamine diphosphate + CO2 (R00014, EC 1.2.4.1, 2.2.1.6). Catalysed by pyruvate dehydrogenase E1 component: aceE (D9753_25790); acetolactate synthase I/II/III large subunit: D9753_10480, D9753_22635; acetolactate synthase I/III small subunit: ilvN.
(2) 2-(alpha-Hydroxyethyl)thiamine diphosphate + Enzyme N6-(lipoyl)lysine <=> [Dihydrolipoyllysine-residue acetyltransferase] S-acetyldihydrolipoyllysine + Thiamin diphosphate (R03270, EC 1.2.4.1). Catalysed by pyruvate dehydrogenase E1 component: aceE.
(3) [Dihydrolipoyllysine-residue acetyltransferase] S-acetyldihydrolipoyllysine => Acetyl-CoA + Enzyme N6-(dihydrolipoyl)lysine. Acetyl-CoA + Enzyme N6-(dihydrolipoyl)lysine <=> CoA + [Dihydrolipoyllysine-residue acetyltransferase] S-acetyldihydrolipoyllysine (R02569, EC 2.3.1.12). Catalysed by pyruvate dehydrogenase E2 component (dihydrolipoyllysine-residue acetyltransferase): sucB (D9753_25800).
* Alternative to steps 1-3: Pyruvate <=> Acetyl-CoA. Pyruvate + CoA + NAD+ <=> Acetyl-CoA + CO2 + NADH + H+ (R00209, EC 1.2.1.104). Catalysed by pyruvate dehydrogenase E1 component: aceE; dihydrolipoyl dehydrogenase: D9753_07595, lpdA; pyruvate dehydrogenase E2 component (dihydrolipoyllysine-residue acetyltransferase): sucB. Alternatively: 2 Reduced ferredoxin + Acetyl-CoA + CO2 + 2 H+ <=> 2 Oxidized ferredoxin + Pyruvate + CoA (R01196, EC 1.2.7.11). Catalysed by 2-oxoglutarate/2-oxoacid ferredoxin oxidoreductase subunit alpha: D9753_14685; 2-oxoglutarate/2-oxoacid ferredoxin oxidoreductase subunit beta: D9753_14690.
(4) Enzyme N6-(dihydrolipoyl)lysine <=> Enzyme N6-(lipoyl)lysine. Reaction R07618 (D9753_07595, lpdA), as in step 6 of module M00009.

Phosphatidylethanolamine (PE) biosynthesis, PA => PS => PE (module M00093, complete in this genome):
(1) Phosphatidate <=> CDP-diacylglycerol. CTP + Phosphatidate <=> Diphosphate + CDP-diacylglycerol (R01799, EC 2.7.7.41). Catalysed by phosphatidate cytidylyltransferase: D9753_09920.
(2) CDP-diacylglycerol <=> Phosphatidylserine. CDP-diacylglycerol + L-Serine <=> CMP + Phosphatidylserine (R01800, EC 2.7.8.8). Catalysed by CDP-diacylglycerol---serine O-phosphatidyltransferase: pssA (D9753_06065).
(3) Phosphatidylserine <=> Phosphatidylethanolamine. Phosphatidylserine <=> Phosphatidylethanolamine + CO2 (R02055, EC 4.1.1.65). Catalysed by phosphatidylserine decarboxylase: D9753_06060.

GDP-Man biosynthesis, Fru-6P => GDP-Man (module M01000, complete in this genome):
(1) D-Fructose 6-phosphate <=> D-Mannose 6-phosphate. D-Mannose 6-phosphate <=> D-Fructose 6-phosphate (R00772, EC 5.3.1.8). Catalysed by mannose-6-phosphate isomerase: manA (D9753_21380).
(2) D-Mannose 6-phosphate <=> D-Mannose 1-phosphate (R01818, EC 5.4.2.8). Catalysed by phosphomannomutase: D9753_13290, D9753_21365.
(3) D-Mannose 1-phosphate <=> GDP-mannose. GTP + D-Mannose 1-phosphate <=> Diphosphate + GDP-mannose (R00885, EC 2.7.7.13). Catalysed by mannose-1-phosphate guanylyltransferase: D9753_21310.

Phosphate acetyltransferase-acetate kinase pathway, acetyl-CoA => acetate (module M00579, complete in this genome):
(1) Acetyl-CoA <=> Acetyl phosphate. Acetyl-CoA + Orthophosphate <=> CoA + Acetyl phosphate (R00230, EC 2.3.1.8). Catalysed by phosphate acetyltransferase: D9753_10900.
(2) Acetyl phosphate <=> Acetate. ATP + Acetate <=> ADP + Acetyl phosphate (R00315, EC 2.7.2.1). Catalysed by acetate kinase: D9753_10905.

Reductive citrate cycle (Arnon-Buchanan cycle) (module M00173, partly present):
(1) Acetyl-CoA <=> Pyruvate. Reaction R01196 (D9753_14685, D9753_14690), as in the alternative to steps 1-3 of module M00307.
(2) Pyruvate <=> Phosphoenolpyruvate. ATP + Pyruvate + Orthophosphate <=> AMP + Phosphoenolpyruvate + Diphosphate (R00206, EC 2.7.9.1). Catalysed by pyruvate, orthophosphate dikinase: D9753_24240.
(3) Phosphoenolpyruvate <=> Oxaloacetate. Orthophosphate + Oxaloacetate <=> H2O + Phosphoenolpyruvate + CO2 (R00345, EC 4.1.1.31). Catalysed by phosphoenolpyruvate carboxylase: D9753_20820.
* Alternative to steps 2-3: Pyruvate <=> Oxaloacetate. ATP + Pyruvate + HCO3- <=> ADP + Orthophosphate + Oxaloacetate (R00344, EC 6.4.1.1). Catalysed by pyruvate carboxylase: D9753_02250.
(4) Oxaloacetate <=> (S)-Malate. Reaction R00342 (D9753_13655), as in step 10 of module M00009.
(5) (S)-Malate <=> Fumarate. Reaction R01082 (D9753_12805, D9753_12810), as in step 9 of module M00009.
(6) Fumarate <=> Succinate. Reaction R02164 (D9753_12595, D9753_13520, D9753_03525, D9753_12600, D9753_13525, D9753_03535, sdhC, D9753_13515), as in step 8 of module M00009.
(7) Succinate <=> Succinyl-CoA. Reaction R00405 (sucD, D9753_13855), as in step 7 of module M00009.
(8) Succinyl-CoA <=> 2-Oxoglutarate. Reaction R01197 (D9753_14685, D9753_14690), as in the alternative to steps 4-5 of module M00009.
(9) 2-Oxoglutarate <=> Isocitrate. Reaction R00267 (D9753_04430), as in step 3 of module M00009.
(10) Isocitrate <=> cis-Aconitate. Reaction R01900 (D9753_07935), as in step 2 of module M00009.
(11) cis-Aconitate <=> Citrate. Reaction R01325 (D9753_07935), as in step 2 of module M00009.
(12) Citrate <=> (3S)-Citryl-CoA. Reaction R01322. No gene is listed for this step.
(13) (3S)-Citryl-CoA <=> Oxaloacetate + Acetyl-CoA. Reaction R00354. No gene is listed for this step.

Cobalamin biosynthesis, anaerobic, uroporphyrinogen III => sirohydrochlorin => cobyrinate a,c-diamide (module M00924, partly present):
(1) Uroporphyrinogen III <=> Precorrin 2. Reaction R03194 (cobA, D9753_15235), as in step 6 of module M00846.
(2) Precorrin 2 <=> Sirohydrochlorin. Reaction R03947 (cobA), as in step 7 of module M00846.
(3) Sirohydrochlorin <=> Cobalt-sirohydrochlorin. Sirohydrochlorin + Cobalt ion <=> Cobalt-sirohydrochlorin + 2 H+ (R05807, EC 4.99.1.3). Catalysed by sirohydrochlorin cobaltochelatase: D9753_27470.
(4) Cobalt-sirohydrochlorin <=> Cobalt-factor III. Cobalt-sirohydrochlorin + S-Adenosyl-L-methionine <=> Cobalt-factor III + S-Adenosyl-L-homocysteine (R05808, EC 2.1.1.151). Catalysed by precorrin-2/cobalt-factor-2 C20-methyltransferase: cobI (D9753_27500).
(5) Cobalt-factor III <=> Cobalt-precorrin 4. S-Adenosyl-L-methionine + Cobalt-factor III + Reduced acceptor <=> S-Adenosyl-L-homocysteine + Cobalt-precorrin 4 + Acceptor (R11580, EC 2.1.1.272). Catalysed by cobalt-precorrin 5A hydrolase / cobalt-factor III methyltransferase / precorrin-3B C17-methyltransferase: cobJ (D9753_27480).
(6) Cobalt-precorrin 4 <=> Cobalt-precorrin 5A. Cobalt-precorrin 4 + S-Adenosyl-L-methionine <=> Cobalt-precorrin 5A + S-Adenosyl-L-homocysteine (R05810, EC 2.1.1.271). Catalysed by precorrin-4/cobalt-precorrin-4 C11-methyltransferase: cobM (D9753_27490).
(7) Cobalt-precorrin 5A <=> Cobalt-precorrin 5B. Cobalt-precorrin 5A + H2O <=> Cobalt-precorrin 5B + Acetaldehyde (R07772, EC 3.7.1.12). Catalysed by cobalt-precorrin 5A hydrolase / cobalt-factor III methyltransferase / precorrin-3B C17-methyltransferase: cobJ.
(8) Cobalt-precorrin 5B <=> Cobalt-precorrin 6. Reaction R07773. No gene is listed for this step.
(9) Cobalt-precorrin 6 <=> Cobalt-dihydro-precorrin 6. Cobalt-precorrin 6 + NADH + H+ <=> Cobalt-dihydro-precorrin 6 + NAD+ (R05812, EC 1.3.1.106). Catalysed by precorrin-6A/cobalt-precorrin-6A reductase: D9753_04810.
(10) Cobalt-dihydro-precorrin 6 <=> Cobalt-precorrin 7. Cobalt-dihydro-precorrin 6 + S-Adenosyl-L-methionine <=> Cobalt-precorrin 7 + S-Adenosyl-L-homocysteine + CO2 (R07774, EC 2.1.1.196). Catalysed by precorrin-6B C5,15-methyltransferase / cobalt-precorrin-6B C5,C15-methyltransferase: cbiE (D9753_29140).
(11) Cobalt-precorrin 7 <=> Cobalt-precorrin 8. Cobalt-precorrin 7 + S-Adenosyl-L-methionine <=> Cobalt-precorrin 8 + S-Adenosyl-L-homocysteine (R07775, EC 2.1.1.289). Catalysed by precorrin-6B C5,15-methyltransferase / cobalt-precorrin-6B C5,C15-methyltransferase: cbiE.
(12) Cobalt-precorrin 8 <=> Cobyrinate (R05814, EC 5.4.99.60). Catalysed by precorrin-8X/cobalt-precorrin-8 methylmutase: D9753_27475.
(13) Cobyrinate <=> Cob(II)yrinate a,c diamide. Cobyrinate + 2 L-Glutamine + 2 ATP + 2 H2O <=> Cob(II)yrinate a,c diamide + 2 L-Glutamate + 2 ADP + 2 Orthophosphate (R05815, EC 6.3.5.11). Catalysed by cobyrinic acid a,c-diamide synthase: D9753_27505.

Tetrahydrofolate biosynthesis, GTP => THF (module M00126, partly present):
(1) GTP <=> Formamidopyrimidine nucleoside triphosphate. GTP + H2O <=> Formamidopyrimidine nucleoside triphosphate (R00428, EC 3.5.4.16). Catalysed by GTP cyclohydrolase IA: folE (D9753_15620).
(2) Formamidopyrimidine nucleoside triphosphate <=> 2,5-Diaminopyrimidine nucleoside triphosphate. Formamidopyrimidine nucleoside triphosphate + H2O <=> 2,5-Diaminopyrimidine nucleoside triphosphate + Formate (R05046, EC 3.5.4.16). Catalysed by GTP cyclohydrolase IA: folE.
(3) 2,5-Diaminopyrimidine nucleoside triphosphate <=> 2,5-Diamino-6-(5'-triphosphoryl-3',4'-trihydroxy-2'-oxopentyl)-amino-4-oxopyrimidine (R05048, EC 3.5.4.16). Catalysed by GTP cyclohydrolase IA: folE.
(4) 2,5-Diamino-6-(5'-triphosphoryl-3',4'-trihydroxy-2'-oxopentyl)-amino-4-oxopyrimidine <=> 7,8-Dihydroneopterin 3'-triphosphate. 7,8-Dihydroneopterin 3'-triphosphate + H2O <=> 2,5-Diamino-6-(5'-triphosphoryl-3',4'-trihydroxy-2'-oxopentyl)-amino-4-oxopyrimidine (R04639, EC 3.5.4.16). Catalysed by GTP cyclohydrolase IA: folE.
(5) 7,8-Dihydroneopterin 3'-triphosphate <=> Dihydroneopterin phosphate. Reaction R04638. No gene is listed for this step.
(6) Dihydroneopterin phosphate <=> 7,8-Dihydroneopterin. Reaction R04621. No gene is listed for this step.
* Alternative to steps 5-6: 7,8-Dihydroneopterin 3'-triphosphate <=> 7,8-Dihydroneopterin. 7,8-Dihydroneopterin 3'-triphosphate + 3 H2O <=> 7,8-Dihydroneopterin + 3 Orthophosphate (R04620, EC 3.1.3.1). Catalysed by alkaline phosphatase D: D9753_23730, D9753_26365, D9753_30570.
(7) 7,8-Dihydroneopterin <=> 6-(Hydroxymethyl)-7,8-dihydropterin. 7,8-Dihydroneopterin <=> Glycolaldehyde + 6-(Hydroxymethyl)-7,8-dihydropterin (R03504, EC 4.1.2.25). Catalysed by 7,8-dihydroneopterin aldolase/epimerase/oxygenase: folB (D9753_15605).
(8) 6-(Hydroxymethyl)-7,8-dihydropterin <=> 6-Hydroxymethyl-7,8-dihydropterin diphosphate. ATP + 6-(Hydroxymethyl)-7,8-dihydropterin <=> AMP + 6-Hydroxymethyl-7,8-dihydropterin diphosphate (R03503, EC 2.7.6.3). Catalysed by 2-amino-4-hydroxy-6-hydroxymethyldihydropteridine diphosphokinase: folK (D9753_15610).
(9) From the product of step 7: 6-(Hydroxymethyl)-7,8-dihydropterin <=> Dihydropteroate. 6-(Hydroxymethyl)-7,8-dihydropterin + 4-Aminobenzoate <=> Dihydropteroate + H2O (R03066, EC 2.5.1.15). Catalysed by dihydropteroate synthase: folP (D9753_12375), folP (D9753_15595).
(10) From the product of step 8: 6-Hydroxymethyl-7,8-dihydropterin diphosphate <=> Dihydropteroate. 6-Hydroxymethyl-7,8-dihydropterin diphosphate + 4-Aminobenzoate <=> Diphosphate + Dihydropteroate (R03067, EC 2.5.1.15). Catalysed by dihydropteroate synthase: folP.
(11) Dihydropteroate <=> Dihydrofolate. ATP + Dihydropteroate + L-Glutamate <=> ADP + Orthophosphate + Dihydrofolate (R02237, EC 6.3.2.12, 6.3.2.17). Catalysed by dihydrofolate synthase / folylpolyglutamate synthase: D9753_23635.
(12) Dihydrofolate <=> Tetrahydrofolate. Reaction R00936 or R00939. No gene is listed for this step.

Glycolysis (Embden-Meyerhof pathway), glucose => pyruvate (module M00001, partly present):
(1) alpha-D-Glucose <=> alpha-D-Glucose 6-phosphate. Reaction R01786 (D9753_06695, D9753_19580, D9753_26055, D9753_31590), as in step 1 of module M00549. Alternatively: Reaction R02189 (D9753_12760), as in step 1 of module M00549.
(2) alpha-D-Glucose 6-phosphate <=> D-Fructose 6-phosphate. Reaction R13199. No gene is listed for this step.
(3) D-Fructose 6-phosphate <=> D-Fructose 1,6-bisphosphate. ATP + D-Fructose 6-phosphate <=> ADP + D-Fructose 1,6-bisphosphate (R00756, EC 2.7.1.11). Catalysed by ATP-dependent phosphofructokinase / diphosphate-dependent phosphofructokinase: D9753_10895, D9753_26090, D9753_30905.
(4) D-Fructose 1,6-bisphosphate <=> Glycerone phosphate + D-Glyceraldehyde 3-phosphate. Reaction R01068 (D9753_16580, D9753_31660), as in step 7 of module M00003.
(5) Glycerone phosphate <=> D-Glyceraldehyde 3-phosphate. Reaction R01015 (D9753_26960), as in step 6 of module M00003.
(6) D-Glyceraldehyde 3-phosphate <=> 3-Phospho-D-glyceroyl phosphate. Reaction R01061 (gap, D9753_33585), as in step 5 of module M00003.
(7) 3-Phospho-D-glyceroyl phosphate <=> 3-Phospho-D-glycerate. Reaction R01512 (D9753_26955), as in step 4 of module M00003.
(8) 3-Phospho-D-glycerate <=> 2-Phospho-D-glycerate. Reaction R01518 (D9753_19295), as in step 3 of module M00003.
(9) 2-Phospho-D-glycerate <=> Phosphoenolpyruvate. Reaction R00658 (D9753_20970), as in step 2 of module M00003.
(10) Phosphoenolpyruvate <=> Pyruvate. ATP + Pyruvate <=> ADP + Phosphoenolpyruvate (R00200, EC 2.7.1.40). Catalysed by pyruvate kinase: pyk (D9753_10910), pyk (D9753_26600).

Cobalamin biosynthesis, aerobic, uroporphyrinogen III => precorrin 2 => cobyrinate a,c-diamide (module M00925, partly present):
(1) Uroporphyrinogen III <=> Precorrin 2. Reaction R03194 (cobA, D9753_15235), as in step 6 of module M00846.
(2) Precorrin 2 <=> Precorrin 3A. S-Adenosyl-L-methionine + Precorrin 2 <=> S-Adenosyl-L-homocysteine + Precorrin 3A + H+ (R03948, EC 2.1.1.130). Catalysed by precorrin-2/cobalt-factor-2 C20-methyltransferase: cobI.
(3) Precorrin 3A <=> Precorrin 3B. Reaction R05217. No gene is listed for this step.
(4) Precorrin 3B <=> Precorrin 4. S-Adenosyl-L-methionine + Precorrin 3B <=> S-Adenosyl-L-homocysteine + Precorrin 4 (R05180, EC 2.1.1.131). Catalysed by cobalt-precorrin 5A hydrolase / cobalt-factor III methyltransferase / precorrin-3B C17-methyltransferase: cobJ.
(5) Precorrin 4 <=> Precorrin 5. S-Adenosyl-L-methionine + Precorrin 4 <=> S-Adenosyl-L-homocysteine + Precorrin 5 (R05181, EC 2.1.1.133). Catalysed by precorrin-4/cobalt-precorrin-4 C11-methyltransferase: cobM.
(6) Precorrin 5 <=> Precorrin 6X. Precorrin 6X + Acetate + S-Adenosyl-L-homocysteine <=> Precorrin 5 + S-Adenosyl-L-methionine + H2O (R05219, EC 2.1.1.152). Catalysed by precorrin-6A synthase: cobF (D9753_04805).
(7) Precorrin 6X <=> Precorrin 6Y. Precorrin 6Y + NADP+ <=> Precorrin 6X + NADPH + H+ (R05150, EC 1.3.1.54). Catalysed by precorrin-6A/cobalt-precorrin-6A reductase: D9753_04810.
(8) Precorrin 6Y <=> Precorrin 8X. 2 S-Adenosyl-L-methionine + Precorrin 6Y <=> 2 S-Adenosyl-L-homocysteine + Precorrin 8X + CO2 (R05149, EC 2.1.1.132). Catalysed by precorrin-6B C5,15-methyltransferase / cobalt-precorrin-6B C5,C15-methyltransferase: cbiE.
(9) Precorrin 8X <=> Hydrogenobyrinate (R05177, EC 5.4.99.61). Catalysed by precorrin-8X/cobalt-precorrin-8 methylmutase: D9753_27475.
(10) Hydrogenobyrinate <=> Hydrogenobyrinate a,c diamide. Hydrogenobyrinate + 2 L-Glutamine + 2 ATP + 2 H2O <=> Hydrogenobyrinate a,c diamide + 2 Orthophosphate + 2 L-Glutamate + 2 ADP (R05224, EC 6.3.5.9). Catalysed by cobyrinic acid a,c-diamide synthase: D9753_27505.
(11) Hydrogenobyrinate a,c diamide <=> Cob(II)yrinate a,c diamide. Hydrogenobyrinate a,c diamide + Cobalt ion + ATP + H2O <=> Cob(II)yrinate a,c diamide + Orthophosphate + ADP + H+ (R05227, EC 6.6.1.2). Catalysed by cobaltochelatase CobN: cobN (D9753_27520).

Heme biosynthesis, plants and bacteria, glutamate => heme (module M00121, partly present):
(1) L-Glutamate <=> L-Glutamyl-tRNA(Glu). tRNA(Glu) + L-Glutamate + ATP <=> L-Glutamyl-tRNA(Glu) + Diphosphate + AMP (R05578, EC 6.1.1.17). Catalysed by glutamyl-tRNA synthetase: D9753_10275.
(2) L-Glutamyl-tRNA(Glu) <=> (S)-4-Amino-5-oxopentanoate. Reaction R04109 (D9753_15245), as in step 1 of module M00926.
(3) (S)-4-Amino-5-oxopentanoate <=> 5-Aminolevulinate. Reaction R02272 (hemL), as in step 2 of module M00926.
(4) 5-Aminolevulinate <=> Porphobilinogen. Reaction R00036 (hemB), as in step 3 of module M00926.
(5) Porphobilinogen <=> Hydroxymethylbilane. Reaction R00084 (D9753_15240, hemC), as in step 4 of module M00926.
(6) Hydroxymethylbilane <=> Uroporphyrinogen III. Reaction R03165 (D9753_21705, D9753_15235), as in step 5 of module M00926.
(7) Uroporphyrinogen III <=> Coproporphyrinogen III. Reaction R03197 (hemE), as in step 6 of module M00926.
(8) Coproporphyrinogen III <=> Protoporphyrinogen IX. Reaction R03220 or R06895. No gene is listed for this step.
(9) Protoporphyrinogen IX <=> Protoporphyrin. Protoporphyrinogen IX + 3 Oxygen <=> Protoporphyrin + 3 Hydrogen peroxide (R03222, EC 1.3.3.4). Catalysed by protoporphyrinogen/coproporphyrinogen III oxidase: hemG.
(10) Protoporphyrin <=> Heme. Protoporphyrin + Fe2+ <=> Heme + 2 H+ (R00310, EC 4.98.1.1). Catalysed by protoporphyrin/coproporphyrin ferrochelatase: D9753_08785.

Lysine degradation, bacteria, L-lysine => glutarate => succinate/acetyl-CoA (module M00957, partly present):
(1) L-Lysine <=> 5-Aminopentanamide. L-Lysine + Oxygen <=> 5-Aminopentanamide + CO2 + H2O (R00449, EC 1.13.12.2). Catalysed by lysine 2-monooxygenase: D9753_29615.
(2) 5-Aminopentanamide <=> 5-Aminopentanoate. 5-Aminopentanamide + H2O <=> 5-Aminopentanoate + Ammonia (R02273, EC 3.5.1.30). Catalysed by 5-aminopentanamidase: D9753_29610.
(3) 5-Aminopentanoate <=> 5-Oxopentanoate. 5-Aminopentanoate + 2-Oxoglutarate <=> 5-Oxopentanoate + L-Glutamate (R02274, EC 2.6.1.48). Catalysed by 4-aminobutyrate aminotransferase / (S)-3-amino-2-methylpropionate transaminase / 5-aminovalerate transaminase: gabT.
(4) 5-Oxopentanoate <=> Glutarate. 5-Oxopentanoate + NAD+ + H2O <=> Glutarate + NADH + H+ (R02401, EC 1.2.1.20). Catalysed by succinate-semialdehyde dehydrogenase / glutarate-semialdehyde dehydrogenase: D9753_13985, D9753_30955.
(5) Glutarate + 2-Oxoglutarate <=> (S)-2-Hydroxyglutarate + Succinate. Reaction R12216. No gene is listed for this step.
(6) (S)-2-Hydroxyglutarate <=> 2-Oxoglutarate. (S)-2-Hydroxyglutarate + Quinone <=> 2-Oxoglutarate + Hydroquinone (R12217, EC 1.1.5.13). Catalysed by (S)-2-hydroxyglutarate dehydrogenase: D9753_18785.
(7) From the product of step 4: Glutarate <=> Glutaryl-CoA. Reaction R13035. No gene is listed for this step.
(8) Glutaryl-CoA <=> Crotonoyl-CoA. Glutaryl-CoA + Electron-transferring flavoprotein <=> Crotonoyl-CoA + Reduced electron-transferring flavoprotein + CO2 (R02488, EC 1.3.8.6). Catalysed by glutaryl-CoA dehydrogenase: D9753_28035.
(9) Crotonoyl-CoA <=> (S)-3-Hydroxybutanoyl-CoA. Reaction R03026 (D9753_10745, D9753_05245), as in step 26 of module M00087.
(10) (S)-3-Hydroxybutanoyl-CoA <=> Acetoacetyl-CoA. Reaction R01975 (D9753_05245), as in step 27 of module M00087.
(11) Acetoacetyl-CoA <=> Acetyl-CoA. Reaction R00238 (D9753_05250, D9753_11015, D9753_21095, D9753_07845, D9753_30360), as in step 28 of module M00087.

Leucine degradation, leucine => acetoacetate + acetyl-CoA (module M00036, partly present):
(1) L-Leucine <=> 4-Methyl-2-oxopentanoate. L-Leucine + 2-Oxoglutarate <=> 4-Methyl-2-oxopentanoate + L-Glutamate (R01090, EC 2.6.1.42). Catalysed by branched-chain amino acid aminotransferase: D9753_10420, D9753_29205.
(2) 4-Methyl-2-oxopentanoate + Enzyme N6-(lipoyl)lysine => [Dihydrolipoyllysine-residue (2-methylpropanoyl)transferase] S-(3-methylbutanoyl)dihydrolipoyllysine. 4-Methyl-2-oxopentanoate + Thiamin diphosphate <=> 3-Methyl-1-hydroxybutyl-ThPP + CO2 (R07601, EC 1.2.4.4). Catalysed by 2-oxoisovalerate dehydrogenase E1 component subunit alpha: pdhA (D9753_17355), pdhA (D9753_17415); 2-oxoisovalerate dehydrogenase E1 component subunit beta: D9753_17350, D9753_17410. Then: 3-Methyl-1-hydroxybutyl-ThPP + Enzyme N6-(lipoyl)lysine <=> [Dihydrolipoyllysine-residue (2-methylpropanoyl)transferase] S-(3-methylbutanoyl)dihydrolipoyllysine + Thiamin diphosphate (R07602, EC 1.2.4.4). Catalysed by 2-oxoisovalerate dehydrogenase E1 component subunit alpha: pdhA; 2-oxoisovalerate dehydrogenase E1 component subunit beta: D9753_17350, D9753_17410.
(3) [Dihydrolipoyllysine-residue (2-methylpropanoyl)transferase] S-(3-methylbutanoyl)dihydrolipoyllysine <=> 3-Methylbutanoyl-CoA + Enzyme N6-(dihydrolipoyl)lysine. 3-Methylbutanoyl-CoA + Enzyme N6-(dihydrolipoyl)lysine <=> CoA + [Dihydrolipoyllysine-residue (2-methylpropanoyl)transferase] S-(3-methylbutanoyl)dihydrolipoyllysine (R04097, EC 2.3.1.168). Catalysed by 2-oxoisovalerate dehydrogenase E2 component (dihydrolipoyl transacylase): D9753_17345, D9753_17405.
(4) Enzyme N6-(dihydrolipoyl)lysine <=> Enzyme N6-(lipoyl)lysine. Reaction R07618 (D9753_07595, lpdA), as in step 6 of module M00009.
(5) From the product of step 3: 3-Methylbutanoyl-CoA <=> 3-Methylcrotonyl-CoA. 3-Methylbutanoyl-CoA + FAD <=> 3-Methylcrotonyl-CoA + FADH2 (R04095, EC 1.3.8.7). Catalysed by acyl-CoA dehydrogenase: D9753_08215, D9753_28385, D9753_32135.
(6) 3-Methylcrotonyl-CoA <=> 3-Methylglutaconyl-CoA. ATP + 3-Methylcrotonyl-CoA + HCO3- <=> ADP + Orthophosphate + 3-Methylglutaconyl-CoA (R04138, EC 6.4.1.4). Catalysed by 3-methylcrotonyl-CoA carboxylase alpha subunit: D9753_22585; 3-methylcrotonyl-CoA carboxylase beta subunit: D9753_22590.
(7) 3-Methylglutaconyl-CoA <=> (S)-3-Hydroxy-3-methylglutaryl-CoA. Reaction R02085. No gene is listed for this step.
(8) (S)-3-Hydroxy-3-methylglutaryl-CoA <=> Acetoacetate. (S)-3-Hydroxy-3-methylglutaryl-CoA <=> Acetyl-CoA + Acetoacetate (R01360, EC 4.1.3.4). Catalysed by hydroxymethylglutaryl-CoA lyase: D9753_22580.

Methylaspartate cycle (module M00740, partly present):
(1) Oxaloacetate + Acetyl-CoA <=> Citrate. Reaction R00351 (D9753_08885, D9753_08890, D9753_19945), as in step 1 of module M00009.
(2) Citrate <=> cis-Aconitate. Reaction R01325 (D9753_07935), as in step 2 of module M00009.
(3) cis-Aconitate <=> Isocitrate. Reaction R01900 (D9753_07935), as in step 2 of module M00009.
(4) Isocitrate <=> Oxalosuccinate. Reaction R01899 (D9753_04430), as in step 3 of module M00009.
(5) Oxalosuccinate <=> 2-Oxoglutarate. Reaction R00268 (D9753_04430), as in step 3 of module M00009.
(6) 2-Oxoglutarate <=> L-Glutamate. L-Glutamate + NADP+ + H2O <=> 2-Oxoglutarate + Ammonia + NADPH + H+ (R00248, EC 1.4.1.13, 1.4.1.3). Catalysed by glutamate dehydrogenase (NAD(P)+): D9753_05050, D9753_06850; glutamate synthase (NADPH) large chain: D9753_26555; glutamate synthase (NADPH) small chain: D9753_26560, D9753_26790.
(7) L-Glutamate <=> L-threo-3-Methylaspartate. L-threo-3-Methylaspartate <=> L-Glutamate (R00262, EC 5.4.99.1). Catalysed by methylaspartate mutase sigma subunit: D9753_09095, D9753_32055; methylaspartate mutase epsilon subunit: D9753_09090, D9753_32060.
(8) L-threo-3-Methylaspartate <=> Mesaconate. Reaction R03696. No gene is listed for this step.
(9) Mesaconate <=> 2-Methylfumaryl-CoA. Reaction R10904. No gene is listed for this step.
(10) 2-Methylfumaryl-CoA <=> L-erythro-3-Methylmalyl-CoA. Reaction R05076. No gene is listed for this step.
(11) L-erythro-3-Methylmalyl-CoA <=> Glyoxylate. Reaction R00934. No gene is listed for this step.
(12) Glyoxylate + Acetyl-CoA <=> L-Malyl-CoA. Reaction R00473. No gene is listed for this step.
(13) L-Malyl-CoA <=> (S)-Malate. Reaction R10612. No gene is listed for this step.
(14) (S)-Malate <=> Oxaloacetate. Reaction R00342 (D9753_13655), as in step 10 of module M00009.

Cobalamin biosynthesis, cobyrinate a,c-diamide => cobalamin (module M00122, partly present):
(1) Cob(II)yrinate a,c diamide <=> Adenosyl cobyrinate a,c diamide. 2 ATP + 2 Cob(II)yrinate a,c diamide + [Reduced NADPH---hemoprotein reductase] <=> 2 Triphosphate + 2 Adenosyl cobyrinate a,c diamide + [Oxidized NADPH---hemoprotein reductase] (R12184, EC 2.5.1.17). Catalysed by cob(I)alamin adenosyltransferase: D9753_11100; cob(I)alamin adenosyltransferase: cobO (D9753_27510).
(2) Adenosyl cobyrinate a,c diamide <=> Adenosyl cobyrinate hexaamide. Adenosyl cobyrinate a,c diamide + 4 L-Glutamine + 4 ATP + 4 H2O <=> Adenosyl cobyrinate hexaamide + 4 L-Glutamate + 4 Orthophosphate + 4 ADP (R05225, EC 6.3.5.10). Catalysed by adenosylcobyric acid synthase: D9753_27525.
(3) Adenosyl cobyrinate hexaamide <=> Adenosyl cobinamide. ATP + Adenosyl cobyrinate hexaamide + (R)-1-Aminopropan-2-ol <=> ADP + Orthophosphate + Adenosyl cobinamide (R07302, EC 6.3.1.10). Catalysed by adenosylcobinamide-phosphate synthase: D9753_27530.
(4) Adenosyl cobinamide <=> Adenosyl cobinamide phosphate. Reaction R05221 or R06558. No gene is listed for this step.
* Alternative to steps 3-4: Adenosyl cobyrinate hexaamide <=> Adenosyl cobinamide phosphate. Adenosyl cobyrinate hexaamide + D-1-Aminopropan-2-ol O-phosphate + ATP <=> Adenosyl cobinamide phosphate + ADP + Orthophosphate (R06529, EC 6.3.1.10). Catalysed by adenosylcobinamide-phosphate synthase: D9753_27530.
(5) Adenosyl cobinamide phosphate <=> Adenosine-GDP-cobinamide. Reaction R05222. No gene is listed for this step.
(6) New starting compound: Dimethylbenzimidazole <=> N1-(5-Phospho-alpha-D-ribosyl)-5,6-dimethylbenzimidazole. Nicotinate D-ribonucleotide + Dimethylbenzimidazole <=> Nicotinate + N1-(5-Phospho-alpha-D-ribosyl)-5,6-dimethylbenzimidazole + H+ (R04148, EC 2.4.2.21). Catalysed by nicotinate-nucleotide--dimethylbenzimidazole phosphoribosyltransferase: cobT (D9753_25840), cobT (D9753_29145).
(7) N1-(5-Phospho-alpha-D-ribosyl)-5,6-dimethylbenzimidazole <=> alpha-Ribazole. N1-(5-Phospho-alpha-D-ribosyl)-5,6-dimethylbenzimidazole + H2O <=> alpha-Ribazole + Orthophosphate (R04594, EC 3.1.3.73). Catalysed by ribonuclease H / adenosylcobalamin/alpha-ribazole phosphatase: D9753_25040.
(8) Adenosine-GDP-cobinamide + alpha-Ribazole <=> Cobamide coenzyme. Cobamide coenzyme + GMP <=> Adenosine-GDP-cobinamide + alpha-Ribazole (R05223, EC 2.7.8.26). Catalysed by adenosylcobinamide-GDP ribazoletransferase: D9753_25820.

Phenylacetate degradation, phenylaxetate => acetyl-CoA/succinyl-CoA (module M00878, partly present):
(1) Phenylacetic acid <=> Phenylacetyl-CoA. ATP + Phenylacetic acid + CoA <=> AMP + Diphosphate + Phenylacetyl-CoA (R02539, EC 6.2.1.30). Catalysed by phenylacetate-CoA ligase: paaF (D9753_32830).
(2) Phenylacetyl-CoA <=> 2-(1,2-Epoxy-1,2-dihydrophenyl)acetyl-CoA. Phenylacetyl-CoA + Oxygen + NADPH + H+ <=> 2-(1,2-Epoxy-1,2-dihydrophenyl)acetyl-CoA + H2O + NADP+ (R09838, EC 1.14.13.149). Catalysed by ring-1,2-phenylacetyl-CoA epoxidase subunit PaaA: D9753_17455; ring-1,2-phenylacetyl-CoA epoxidase subunit PaaB: D9753_17460; ring-1,2-phenylacetyl-CoA epoxidase subunit PaaC: paaI (D9753_17465); ring-1,2-phenylacetyl-CoA epoxidase subunit PaaD: paaJ (D9753_17470); ring-1,2-phenylacetyl-CoA epoxidase subunit PaaE: D9753_17475.
(3) 2-(1,2-Epoxy-1,2-dihydrophenyl)acetyl-CoA <=> 2-Oxepin-2(3H)-ylideneacetyl-CoA (R09837, EC 5.3.3.18). Catalysed by 2-(1,2-epoxy-1,2-dihydrophenyl)acetyl-CoA isomerase: D9753_12360.
(4) 2-Oxepin-2(3H)-ylideneacetyl-CoA <=> 3-Oxo-5,6-dehydrosuberyl-CoA semialdehyde. Reaction R09836. No gene is listed for this step.
(5) 3-Oxo-5,6-dehydrosuberyl-CoA semialdehyde <=> 3-Oxo-5,6-dehydrosuberyl-CoA. Reaction R09820. No gene is listed for this step.
(6) 3-Oxo-5,6-dehydrosuberyl-CoA <=> 5-Carboxy-2-pentenoyl-CoA. 3-Oxo-5,6-dehydrosuberyl-CoA + CoA <=> 5-Carboxy-2-pentenoyl-CoA + Acetyl-CoA (R09839, EC 2.3.1.223). Catalysed by 2-(1,2-epoxy-1,2-dihydrophenyl)acetyl-CoA isomerase: D9753_12360.
(7) 5-Carboxy-2-pentenoyl-CoA <=> (3S)-3-Hydroxyadipyl-CoA. 5-Carboxy-2-pentenoyl-CoA + H2O <=> (3S)-3-Hydroxyadipyl-CoA (R06942, EC 4.2.1.17). Catalysed by enoyl-CoA hydratase: D9753_10745; 3-hydroxyacyl-CoA dehydrogenase / enoyl-CoA hydratase / 3-hydroxybutyryl-CoA epimerase: D9753_05245.
